EMBL GEMs Parasutterella excrementihominis YIT 11859: Pentose phosphate pathway
Organism: Parasutterella excrementihominis YIT 11859
8 reactions and 6 genes.
The model file names no subsystems; reactions are grouped by the subsystem or pathway that their identifiers have in BiGG, VMH, KEGG or MetaCyc, so a group may be only a fragment of its pathway.

1. Glucose 6 phosphate isomerase (G6PI), EC 5.3.1.9
   D-Glucose 6-phosphate ⇌ Beta D glucose 6 phosphate  (cytosol)
   Genes: pgi

2. Ribose-5-phosphate isomerase (RPI), EC 5.3.1.6
   Alpha-D-Ribose 5-phosphate ⇌ D-Ribulose 5-phosphate  (cytosol)
   Genes: rpiA

3. Ribulose 5-phosphate 3-epimerase (RPE), EC 5.1.3.1
   D-Ribulose 5-phosphate ⇌ D-Xylulose 5-phosphate  (cytosol)
   Genes: rpe

4. Transketolase (TKT1), EC 2.2.1.1
   Alpha-D-Ribose 5-phosphate + D-Xylulose 5-phosphate ⇌ Glyceraldehyde 3-phosphate + Sedoheptulose 7-phosphate  (cytosol)
   Genes: WP_008863674.1

5. Transaldolase (TALA), EC 2.2.1.2
   Glyceraldehyde 3-phosphate + Sedoheptulose 7-phosphate ⇌ D-Erythrose 4-phosphate + D-Fructose 6-phosphate  (cytosol)
   Genes: tal

6. Sedoheptulose 1,7-bisphosphate D-glyceraldehyde-3-phosphate-lyase (FBA3), EC 4.1.2.13
   Sedoheptulose 1,7-bisphosphate ⇌ Dihydroxyacetone phosphate + D-Erythrose 4-phosphate  (cytosol)
   Genes: fba

7. Transketolase (TKT2), EC 2.2.1.1
   D-Erythrose 4-phosphate + D-Xylulose 5-phosphate ⇌ D-Fructose 6-phosphate + Glyceraldehyde 3-phosphate  (cytosol)
   Genes: WP_008863674.1

8. Phosphofructokinase (s7p) (PFK_3), EC 2.7.1.11
   ATP + Sedoheptulose 7-phosphate → ADP + H+ + Sedoheptulose 1,7-bisphosphate  (cytosol)